gapfilled_cpd15540_c0 (C-CoMP-STC/GEM-mit1002): Streptomycin biosynthesis
Organism: an organism or community that the file does not name
6 reactions and 7 genes.
The model file names no subsystems; reactions are grouped by the subsystem or pathway that their identifiers have in BiGG, VMH, KEGG or MetaCyc, so a group may be only a fragment of its pathway.

1. dTTP:alpha-D-glucose-1-phosphate thymidylyltransferase (rxn01675_c0), EC 2.7.7.24
   Glucose-1-phosphate + TTP → PPi + dTDPglucose  (cytosol)
   Genes: 3444

2. dTDPglucose 4,6-hydro-lyase (rxn01997_c0), EC 4.2.1.46
   dTDPglucose → H2O + dTDP-4-oxo-6-deoxy-D-glucose  (cytosol)
   Genes: 2737 or 3441

3. dTDP-4-dehydro-6-deoxy-D-glucose 3,5-epimerase (rxn02000_c0), EC 5.1.3.13
   dTDP-4-oxo-6-deoxy-D-glucose ⇌ dTDP-4-oxo-L-rhamnose  (cytosol)
   Genes: 3443

4. dTDP-6-deoxy-L-mannose:NADP+ 4-oxidoreductase (rxn02003_c0), EC 1.1.1.133
   NADP + dTDP-rhamnose ⇌ NADPH + H+ + dTDP-4-oxo-L-rhamnose  (cytosol)
   Genes: 3442

5. 1D-myo-Inositol 3-phosphate phosphohydrolase (rxn00883_c0), EC 3.1.3.25
   H2O + Inositol 3-phosphate → Phosphate + L-Inositol  (cytosol)
   Genes: 2709

6. ATP:D-glucose 6-phosphotransferase (rxn00216_c0), EC 2.7.1.1, 2.7.1.2
   ATP + D-Glucose → ADP + H+ + D-glucose-6-phosphate  (cytosol)
   Genes: 2321